SRR9275002.asm1 (Gibbons-Lab/2021_microbiome_course_data): Folate Metabolism
Organism: an organism or community that the file does not name
13 reactions and 13 genes.
The model file names no subsystems; reactions are grouped by the subsystem or pathway that their identifiers have in BiGG, VMH, KEGG or MetaCyc, so a group may be only a fragment of its pathway.

reaction | equation | compartment | EC | gene rule | PMID
FOLR2: Folate reductase | Folate + NADPH + H+ => 7,8-Dihydrofolate + NADP+ | cytosol | 1.5.1.3 | k141_77_70 | -
FTHFLi: Formate-tetrahydrofolate ligase | ATP + Formate + 5,6,7,8-Tetrahydrofolate => 10-Formyltetrahydrofolate + ADP + Phosphate | cytosol | 6.3.4.3 | k141_29_37 or k141_46_127 | -
MTHFC: Methenyltetrahydrofolate cyclohydrolase | H2O + 5,10-Methenyltetrahydrofolate <=> 10-Formyltetrahydrofolate + H+ | cytosol | 1.5.1.15, 3.5.4.9 | k141_29_37 or k141_46_127 | -
GCALDD: Glycolaldehyde dehydrogenase | Glycolaldehyde + H2O + NAD+ => Glycolate + 2 H+ + NADH | cytosol | 1.2.1.21 | k141_29_168 | -
GLYCL: Glycine Cleavage System | Glycine + NAD+ + 5,6,7,8-Tetrahydrofolate => CO2 + 5,10-Methylenetetrahydrofolate + NADH + Ammonium | cytosol | 1.4.4.2, 1.8.1.4, 2.1.2.10 | k141_29_116 or (k141_29_116 and k141_80_17) or (k141_77_108 and k141_80_17) | -
MTHFD: Methylenetetrahydrofolate dehydrogenase (NADP) | 5,10-Methylenetetrahydrofolate + NADP+ <=> 5,10-Methenyltetrahydrofolate + NADPH | cytosol | 1.5.1.5 | k141_29_37 or k141_46_127 | -
MTHFC_1: Methenyltetrahydrofolate cyclohydrolase | H2O + 5,10-Methenyltetrahydrofolate => 10-Formyltetrahydrofolate + H+ | cytosol | 1.5.1.15, 3.5.4.9 | k141_29_37 | -
THFAT: Tetrahydrofolate aminomethyltransferase | H2O + 5,10-Methenyltetrahydrofolate => 5-Formyltetrahydrofolate + H+ | cytosol | 2.1.2.10 | k141_29_75 | -
FTHFCL: 5 formethyltetrahydrofolate cyclo ligase | 5-Formyltetrahydrofolate + ATP => ADP + 5,10-Methenyltetrahydrofolate + Phosphate | cytosol | 6.3.3.2 | k141_77_182 | -
MTHFD2i: Methylenetetrahydrofolate dehydrogenase  NAD | 5,10-Methylenetetrahydrofolate + NAD+ => 5,10-Methenyltetrahydrofolate + NADH | cytosol | 1.5.1.15 | k141_29_37 | -
MTHFR3: 5 10 methylenetetrahydrofolatereductase  NADPH | 2 H+ + 5,10-Methylenetetrahydrofolate + NADPH => 5-Methyltetrahydrofolate + NADP+ | cytosol | 1.5.1.20 | k141_81_16 | -
HPPK: 2-amino-4-hydroxy-6-hydroxymethyldihydropteridine diphosphokinase | 2 Amino 4 hydroxy 6 hydroxymethyl 7 8 dihydropteridine + ATP => 2 Amino 4 hydroxy 6 hydroxymethyl 7 8 dihydropteridine diphosphate + AMP + H+ | cytosol | - | k141_77_50 or k141_77_52 | -
FOLD3: Dihydropteroate synthase | 2 Amino 4 hydroxy 6 hydroxymethyl 7 8 dihydropteridine diphosphate + 4-Aminobenzoate => Dihydropteroate + Diphosphate | cytosol | 2.5.1.15 | k141_77_51 | -